blankName (saracardoso/Metabolic_Models): Bile acid recycling
Organism: Homo sapiens
33 reactions and 16 genes.

reaction | equation | compartment | EC | gene rule | PMID
MAR01847 | H2O + sulfoglycolithocholate -> glycolithocholate + H+ + sulfate | cytosol | 3.1.6.2 | STS | 1606923, 10049998 Closed in the default model.
MAR01848 | AMP + choloyl-CoA + PPi <-> ATP + cholate + CoA | endoplasmic reticulum | 6.2.1.7 | SLC27A5 or SLC27A2 | 10749848, 10884298, 438652
MAR01875 | cholate [extracellular] + GSH [cytosol] + HCO3- [cytosol] <-> cholate [cytosol] + GSH [extracellular] + HCO3- [extracellular] | several | - | SLC7A9 or SLCO1A2 or SLCO1B3 | 11076394, 11076396, 14579113
MAR01886 | chenodiol [extracellular] + glutathionyl-leukotriene C4 [cytosol] + HCO3- [cytosol] <-> chenodiol [cytosol] + glutathionyl-leukotriene C4 [extracellular] + HCO3- [extracellular] | several | - | SLC7A9 or SLCO1A2 or SLCO1B3 | 11076394, 11076396, 14579113
MAR01853 | ATP [cytosol] + chenodiol [cytosol] + H2O [cytosol] -> ADP [cytosol] + chenodiol [extracellular] + H+ [cytosol] + Pi [cytosol] | several | - | ABCC2 or ABCC1 | 14716480, 15209530, 15297262 Closed in the default model.
MAR01864 | chenodiol [extracellular] + 2 Na+ [extracellular] -> chenodiol [cytosol] + 2 Na+ [cytosol] | several | - | SLC10A1 or SLC10A2 | 11076396, 11819755, 17404808, 6384004 Closed in the default model.
MAR01887 | chenodiol [extracellular] + HCO3- [cytosol] + S-glutathionyl-2-4-dinitrobenzene [cytosol] <-> chenodiol [cytosol] + HCO3- [extracellular] + S-glutathionyl-2-4-dinitrobenzene [extracellular] | several | - | SLC7A9 or SLCO1A2 or SLCO1B3 | 11076394, 11076396, 14579113
MAR01888 | chenodiol [extracellular] + HCO3- [cytosol] + S-glutathionyl-ethacrynic acid [cytosol] -> chenodiol [cytosol] + HCO3- [extracellular] + S-glutathionyl-ethacrynic acid [extracellular] | several | - | SLC7A9 or SLCO1A2 or SLCO1B3 | 11076394, 11076396, 14579113 Closed in the default model.
MAR01880 | cholate [extracellular] + glutathionyl-leukotriene C4 [cytosol] + HCO3- [cytosol] -> cholate [cytosol] + glutathionyl-leukotriene C4 [extracellular] + HCO3- [extracellular] | several | - | SLC7A9 or SLCO1A2 or SLCO1B3 | 11076394, 11076396, 14579113 Closed in the default model.
MAR01881 | cholate [extracellular] + HCO3- [cytosol] + S-glutathionyl-2-4-dinitrobenzene [cytosol] -> cholate [cytosol] + HCO3- [extracellular] + S-glutathionyl-2-4-dinitrobenzene [extracellular] | several | - | SLC7A9 or SLCO1A2 or SLCO1B3 | 11076394, 11076396, 14579113 Closed in the default model.
MAR01882 | cholate [extracellular] + HCO3- [cytosol] + S-glutathionyl-ethacrynic acid [cytosol] -> cholate [cytosol] + HCO3- [extracellular] + S-glutathionyl-ethacrynic acid [extracellular] | several | - | SLC7A9 or SLCO1A2 or SLCO1B3 | 11076394, 11076396, 14579113 Closed in the default model.
MAR01896 | ATP [cytosol] + bilirubin-bisglucuronoside [cytosol] + H2O [cytosol] -> ADP [cytosol] + bilirubin-bisglucuronoside [extracellular] + H+ [cytosol] + Pi [cytosol] | several | - | ABCC2 or ABCC1 or ABCC3 | 16983557, 16847695 Closed in the default model.
MAR01862 | glycocholate [extracellular] + Na+ [extracellular] -> glycocholate [cytosol] + Na+ [cytosol] | several | - | SLC10A1 or SLC10A2 | 15297262 Closed in the default model.
MAR01868 | ATP [cytosol] + glycocholate [cytosol] + H2O [cytosol] -> ADP [cytosol] + glycocholate [extracellular] + H+ [cytosol] + Pi [cytosol] | several | - | ABCB11 or ABCC3 or ABCC4 or SLC51A or SLC51B or ABCC11 | 12663868, 17404808, 11076396 Closed in the default model.
MAR01863 | glycocholate [extracellular] + 2 Na+ [extracellular] -> glycocholate [cytosol] + 2 Na+ [cytosol] | several | - | SLC10A1 or SLC10A2 | 11076396, 11819755, 17404808, 6384004 Closed in the default model.
MAR01876 | glycocholate [extracellular] + GSH [cytosol] + HCO3- [cytosol] -> glycocholate [cytosol] + GSH [extracellular] + HCO3- [extracellular] | several | - | SLC7A9 or SLCO1A2 or SLCO1B3 | 11076394, 11076396, 14579113 Closed in the default model.
MAR01883 | glutathionyl-leukotriene C4 [cytosol] + glycocholate [extracellular] + HCO3- [cytosol] -> glutathionyl-leukotriene C4 [extracellular] + glycocholate [cytosol] + HCO3- [extracellular] | several | - | SLC7A9 or SLCO1A2 or SLCO1B3 | 11076394, 11076396, 14579113 Closed in the default model.
MAR01884 | glycocholate [extracellular] + HCO3- [cytosol] + S-glutathionyl-2-4-dinitrobenzene [cytosol] -> glycocholate [cytosol] + HCO3- [extracellular] + S-glutathionyl-2-4-dinitrobenzene [extracellular] | several | - | SLC7A9 or SLCO1A2 or SLCO1B3 | 11076394, 11076396, 14579113 Closed in the default model.
MAR01885 | glycocholate [extracellular] + HCO3- [cytosol] + S-glutathionyl-ethacrynic acid [cytosol] -> glycocholate [cytosol] + HCO3- [extracellular] + S-glutathionyl-ethacrynic acid [extracellular] | several | - | SLC7A9 or SLCO1A2 or SLCO1B3 | 11076394, 11076396, 14579113 Closed in the default model.
MAR01865 | 2 Na+ [extracellular] + taurocholate [extracellular] -> 2 Na+ [cytosol] + taurocholate [cytosol] | several | - | SLC10A1 or SLC10A2 | 11076396, 11819755, 17404808, 6384004 Closed in the default model.
MAR01870 | ATP [cytosol] + H2O [cytosol] + taurocholate [cytosol] -> ADP [cytosol] + H+ [cytosol] + Pi [cytosol] + taurocholate [extracellular] | several | - | ABCB11 or ABCC3 or ABCC4 or SLC51A or SLC51B or ABCC11 | 12663868, 17404808, 11076396 Closed in the default model.
MAR01877 | GSH [cytosol] + HCO3- [cytosol] + taurocholate [extracellular] -> GSH [extracellular] + HCO3- [extracellular] + taurocholate [cytosol] | several | - | SLC7A9 or SLCO1A2 or SLCO1B3 | 11076394, 11076396, 14579113 Closed in the default model.
MAR01889 | glutathionyl-leukotriene C4 [cytosol] + HCO3- [cytosol] + taurocholate [extracellular] -> glutathionyl-leukotriene C4 [extracellular] + HCO3- [extracellular] + taurocholate [cytosol] | several | - | SLC7A9 or SLCO1A2 or SLCO1B3 | 11076394, 11076396, 14579113 Closed in the default model.
MAR01890 | HCO3- [cytosol] + S-glutathionyl-2-4-dinitrobenzene [cytosol] + taurocholate [extracellular] -> HCO3- [extracellular] + S-glutathionyl-2-4-dinitrobenzene [extracellular] + taurocholate [cytosol] | several | - | SLC7A9 or SLCO1A2 or SLCO1B3 | 11076394, 11076396, 14579113 Closed in the default model.
MAR01891 | HCO3- [cytosol] + S-glutathionyl-ethacrynic acid [cytosol] + taurocholate [extracellular] -> HCO3- [extracellular] + S-glutathionyl-ethacrynic acid [extracellular] + taurocholate [cytosol] | several | - | SLC7A9 or SLCO1A2 or SLCO1B3 | 11076394, 11076396, 14579113 Closed in the default model.
MAR01866 | 2 Na+ [extracellular] + taurochenodeoxycholate [extracellular] -> 2 Na+ [cytosol] + taurochenodeoxycholate [cytosol] | several | - | SLC10A1 or SLC10A2 | 11076396, 11819755, 17404808, 6384004 Closed in the default model.
MAR01872 | ATP [cytosol] + H2O [cytosol] + taurochenodeoxycholate [cytosol] -> ADP [cytosol] + H+ [cytosol] + Pi [cytosol] + taurochenodeoxycholate [extracellular] | several | - | ABCB11 or ABCC1 or ABCC3 or ABCC4 or SLC51A or SLC51B | 12663868, 17404808, 11076396 Closed in the default model.
MAR01879 | GSH [cytosol] + HCO3- [cytosol] + taurochenodeoxycholate [extracellular] -> GSH [extracellular] + HCO3- [extracellular] + taurochenodeoxycholate [cytosol] | several | - | SLC7A9 or SLCO1A2 or SLCO1B3 | 11076394, 11076396, 14579113 Closed in the default model.
MAR01892 | glutathionyl-leukotriene C4 [cytosol] + HCO3- [cytosol] + taurochenodeoxycholate [extracellular] -> glutathionyl-leukotriene C4 [extracellular] + HCO3- [extracellular] + taurochenodeoxycholate [cytosol] | several | - | SLC7A9 or SLCO1A2 or SLCO1B3 | 11076394, 11076396, 14579113 Closed in the default model.
MAR01893 | HCO3- [cytosol] + S-glutathionyl-2-4-dinitrobenzene [cytosol] + taurochenodeoxycholate [extracellular] -> HCO3- [extracellular] + S-glutathionyl-2-4-dinitrobenzene [extracellular] + taurochenodeoxycholate [cytosol] | several | - | SLC7A9 or SLCO1A2 or SLCO1B3 | 11076394, 11076396, 14579113 Closed in the default model.
MAR01894 | HCO3- [cytosol] + S-glutathionyl-ethacrynic acid [cytosol] + taurochenodeoxycholate [extracellular] -> HCO3- [extracellular] + S-glutathionyl-ethacrynic acid [extracellular] + taurochenodeoxycholate [cytosol] | several | - | SLC7A9 or SLCO1A2 or SLCO1B3 | 11076394, 11076396, 14579113 Closed in the default model.
MAR01867 | glycochenodeoxycholate [extracellular] + 2 Na+ [extracellular] -> glycochenodeoxycholate [cytosol] + 2 Na+ [cytosol] | several | - | SLC10A1 or SLC10A2 | 11076396, 11819755, 17404808, 6384004 Closed in the default model.
MAR01874 | ATP [cytosol] + glycochenodeoxycholate [cytosol] + H2O [cytosol] -> ADP [cytosol] + glycochenodeoxycholate [extracellular] + H+ [cytosol] + Pi [cytosol] | several | - | ABCB11 or ABCC3 or ABCC4 or SLC51A or SLC51B | 12663868, 17404808, 11076396 Closed in the default model.

Genes: STS, SLC27A5, SLC27A2, ABCC2, ABCC1, SLC10A1, SLC10A2, ABCB11, ABCC3, ABCC4, SLC51A, SLC51B, ABCC11, SLC7A9, SLCO1A2, SLCO1B3